human_transport,_peroxisomal (matthiaskoenig/hepatonet2), a genome-scale metabolic model of Homo sapiens: subsystems with one or two reactions
The model file names no subsystems; reactions are grouped by the subsystem or pathway that their identifiers have in BiGG, VMH, KEGG or MetaCyc, so a group may be only a fragment of its pathway.

Transport, mitochondria
1. Dicarboxylate/tricarboxylate carrier (akg:icit), mitochondrial
   2-Oxoglutarate [cytosol] + Isocitrate [mitochondria] ⇌ 2-Oxoglutarate [mitochondria] + Isocitrate [cytosol]
   Genes: SLC25A1